One subsystem of AGORA2 Escherichia coli O104 H4 str 09 7901, a genome-scale metabolic model of Escherichia coli O104 H4 str 09 7901, version 2.01: 1160 reactions (part 5 of 5).

939. beta-glucuronidase reaction product export SKF 104557  (N-Despropyl Ropinirole), periplasmatic
   SKF 104557 (N-Despropyl Ropinirole) [cytosol] -> SKF 104557 (N-Despropyl Ropinirole) [periplasm]

940. SKF 104557  (N-Despropyl Ropinirole) diffusion extracellular to periplasm
   SKF 104557 (N-Despropyl Ropinirole) [extracellular space] <-> SKF 104557 (N-Despropyl Ropinirole) [periplasm]

941. SKF 96990 Glucuronide diffusion extracellular to periplasm
   SKF 96990 Glucuronide [extracellular space] <-> SKF 96990 Glucuronide [periplasm]

942. Glucuronate transport in via proton symport SKF 96990 Glucuronide, periplasmatic
   H+ [periplasm] + SKF 96990 Glucuronide [periplasm] -> H+ [cytosol] + SKF 96990 Glucuronide [cytosol]

943. beta-glucuronidase reaction product export SKF 96990, periplasmatic
   SKF 96990 [cytosol] -> SKF 96990 [periplasm]

944. SKF 96990 diffusion extracellular to periplasm
   SKF 96990 [extracellular space] <-> SKF 96990 [periplasm]

945. SKF 89124 Glucuronide diffusion extracellular to periplasm
   SKF 89124 Glucuronide [extracellular space] <-> SKF 89124 Glucuronide [periplasm]

946. Glucuronate transport in via proton symport SKF 89124 Glucuronide, periplasmatic
   H+ [periplasm] + SKF 89124 Glucuronide [periplasm] -> H+ [cytosol] + SKF 89124 Glucuronide [cytosol]

947. beta-glucuronidase reaction product export Hydroxy Ropinirole, periplasmatic
   Hydroxy Ropinirole [cytosol] -> Hydroxy Ropinirole [periplasm]

948. Hydroxy Ropinirole diffusion extracellular to periplasm
   Hydroxy Ropinirole [extracellular space] <-> Hydroxy Ropinirole [periplasm]

949. rosuvastatin-glucuronide diffusion extracellular to periplasm
   rosuvastatin-glucuronide [extracellular space] <-> rosuvastatin-glucuronide [periplasm]

950. Glucuronate transport in via proton symport rosuvastatin-glucuronide, periplasmatic
   H+ [periplasm] + rosuvastatin-glucuronide [periplasm] -> H+ [cytosol] + rosuvastatin-glucuronide [cytosol]

951. beta-glucuronidase reaction product export rosuvastatin, periplasmatic
   rosuvastatin [cytosol] -> rosuvastatin [periplasm]

952. rosuvastatin diffusion extracellular to periplasm
   rosuvastatin [extracellular space] <-> rosuvastatin [periplasm]

953. R-6-Hydroxywarfarin Glucuronate diffusion extracellular to periplasm
   R-6-Hydroxywarfarin Glucuronate [extracellular space] <-> R-6-Hydroxywarfarin Glucuronate [periplasm]

954. Glucuronate transport in via proton symport R-6-Hydroxywarfarin Glucuronate, periplasmatic
   R-6-Hydroxywarfarin Glucuronate [periplasm] + H+ [periplasm] -> R-6-Hydroxywarfarin Glucuronate [cytosol] + H+ [cytosol]

955. beta-glucuronidase reaction product export R-6-Hydroxywarfarin, periplasmatic
   R-6-Hydroxywarfarin [cytosol] -> R-6-Hydroxywarfarin [periplasm]

956. R-6-Hydroxywarfarin diffusion extracellular to periplasm
   R-6-Hydroxywarfarin [extracellular space] <-> R-6-Hydroxywarfarin [periplasm]

957. R-7-Hydroxy Warfarin Glucuronate diffusion extracellular to periplasm
   R-7-Hydroxy Warfarin Glucuronate [extracellular space] <-> R-7-Hydroxy Warfarin Glucuronate [periplasm]

958. Glucuronate transport in via proton symport R-7-Hydroxy Warfarin Glucuronate, periplasmatic
   R-7-Hydroxy Warfarin Glucuronate [periplasm] + H+ [periplasm] -> R-7-Hydroxy Warfarin Glucuronate [cytosol] + H+ [cytosol]

959. beta-glucuronidase reaction product export R-7-Hydroxywarfarin, periplasmatic
   R-7-Hydroxywarfarin [cytosol] -> R-7-Hydroxywarfarin [periplasm]

960. R-7-Hydroxywarfarin diffusion extracellular to periplasm
   R-7-Hydroxywarfarin [extracellular space] <-> R-7-Hydroxywarfarin [periplasm]

961. R-8-Hydroxywarfarin Glucuronate diffusion extracellular to periplasm
   R-8-Hydroxywarfarin Glucuronate [extracellular space] <-> R-8-Hydroxywarfarin Glucuronate [periplasm]

962. Glucuronate transport in via proton symport R-8-Hydroxywarfarin Glucuronate, periplasmatic
   R-8-Hydroxywarfarin Glucuronate [periplasm] + H+ [periplasm] -> R-8-Hydroxywarfarin Glucuronate [cytosol] + H+ [cytosol]

963. beta-glucuronidase reaction product export R-8-Hydroxywarfarin, periplasmatic
   R-8-Hydroxywarfarin [cytosol] -> R-8-Hydroxywarfarin [periplasm]

964. R-8-Hydroxywarfarin diffusion extracellular to periplasm
   R-8-Hydroxywarfarin [extracellular space] <-> R-8-Hydroxywarfarin [periplasm]

965. Salicin diffusion extracellular to periplasm
   Salicin [extracellular space] <-> Salicin [periplasm]

966. salicin transport via PEP:Pyr PTS, periplasmatic
   Phosphoenolpyruvate [cytosol] + Salicin [periplasm] -> Pyruvate [cytosol] + Salicin 6-phosphate [cytosol]

967. D-glucitol diffusion extracellular to periplasm
   D-glucitol [extracellular space] <-> D-glucitol [periplasm]

968. D sorbitol transport via PEPPyr PTS, periplasmatic
   Phosphoenolpyruvate [cytosol] + D-glucitol [periplasm] -> Pyruvate [cytosol] + D-Sorbitol 6-phosphate [cytosol]

969. beta-glucuronidase reaction product export Sb-611855 (Intermediate Of M3), periplasmatic
   Sb-611855 (Intermediate Of M3) [cytosol] -> Sb-611855 (Intermediate Of M3) [periplasm]

970. Sb-611855 (Intermediate Of M3) diffusion extracellular to periplasm
   Sb-611855 (Intermediate Of M3) [extracellular space] <-> Sb-611855 (Intermediate Of M3) [periplasm]

971. beta-glucuronidase reaction product export Sb_Y (Intermediate Of M4), periplasmatic
   Sb_Y (Intermediate Of M4) [cytosol] -> Sb_Y (Intermediate Of M4) [periplasm]

972. Sb_Y (Intermediate Of M4) diffusion extracellular to periplasm
   Sb_Y (Intermediate Of M4) [extracellular space] <-> Sb_Y (Intermediate Of M4) [periplasm]

973. SCH 488128 diffusion extracellular to periplasm
   SCH 488128 [extracellular space] <-> SCH 488128 [periplasm]

974. Glucuronate transport in via proton symport SCH 488128, periplasmatic
   H+ [periplasm] + SCH 488128 [periplasm] -> H+ [cytosol] + SCH 488128 [cytosol]

975. SCH 57871 Glucuronide diffusion extracellular to periplasm
   SCH 57871 Glucuronide [extracellular space] <-> SCH 57871 Glucuronide [periplasm]

976. Glucuronate transport in via proton symport SCH 57871 Glucuronide, periplasmatic
   H+ [periplasm] + SCH 57871 Glucuronide [periplasm] -> H+ [cytosol] + SCH 57871 Glucuronide [cytosol]

977. beta-glucuronidase reaction product export SCH 57871, periplasmatic
   SCH 57871 [cytosol] -> SCH 57871 [periplasm]

978. SCH 57871 diffusion extracellular to periplasm
   SCH 57871 [extracellular space] <-> SCH 57871 [periplasm]

979. selenite diffusion extracellular to periplasm
   selenite [extracellular space] <-> selenite [periplasm]

980. selenate diffusion extracellular to periplasm
   selenate [extracellular space] <-> selenate [periplasm]

981. D-serine diffusion extracellular to periplasm
   D-serine [extracellular space] <-> D-serine [periplasm]

982. d_Serine transport via proton symport, periplasmatic
   H+ [periplasm] + D-serine [periplasm] <-> H+ [cytosol] + D-serine [cytosol]

983. L-serine diffusion extracellular to periplasm
   L-serine [extracellular space] <-> L-serine [periplasm]

984. Major Facilitator (Mfs) Tcdb:2.A.18.8.1, periplasmatic
   H+ [periplasm] + L-serine [periplasm] -> H+ [cytosol] + L-serine [cytosol]

985. Major Facilitator (Mfs) Tcdb:2.A.1.44.1, periplasmatic
   L-serine [periplasm] <-> L-serine [cytosol]

986. Nw 1689 Acyl Glucuronide diffusion extracellular to periplasm
   Nw 1689 Acyl Glucuronide [extracellular space] <-> Nw 1689 Acyl Glucuronide [periplasm]

987. Glucuronate transport in via proton symport Nw 1689 Acyl Glucuronide, periplasmatic
   H+ [periplasm] + Nw 1689 Acyl Glucuronide [periplasm] -> H+ [cytosol] + Nw 1689 Acyl Glucuronide [cytosol]

988. beta-glucuronidase reaction product export Nw 1689 (N-Dealkylated Safinamide), periplasmatic
   Nw 1689 (N-Dealkylated Safinamide) [cytosol] -> Nw 1689 (N-Dealkylated Safinamide) [periplasm]

989. Nw 1689 (N-Dealkylated Safinamide) diffusion extracellular to periplasm
   Nw 1689 (N-Dealkylated Safinamide) [extracellular space] <-> Nw 1689 (N-Dealkylated Safinamide) [periplasm]

990. Sulfathiazole Glucuronide diffusion extracellular to periplasm
   Sulfathiazole Glucuronide [extracellular space] <-> Sulfathiazole Glucuronide [periplasm]

991. Glucuronate transport in via proton symport Sulfathiazole Glucuronide, periplasmatic
   H+ [periplasm] + Sulfathiazole Glucuronide [periplasm] -> H+ [cytosol] + Sulfathiazole Glucuronide [cytosol]

992. beta-glucuronidase reaction product export Sulfathiazole, periplasmatic
   Sulfathiazole [cytosol] -> Sulfathiazole [periplasm]

993. Sulfathiazole diffusion extracellular to periplasm
   Sulfathiazole [extracellular space] <-> Sulfathiazole [periplasm]

994. Siroheme diffusion extracellular to periplasm
   Siroheme [extracellular space] <-> Siroheme [periplasm]

995. Siroheme transport via ABC system, periplasmatic
   ATP [cytosol] + H2O [cytosol] + Siroheme [periplasm] -> ADP [cytosol] + H+ [cytosol] + phosphate [cytosol] + Siroheme [cytosol]

996. simvastatin-acyl-glucuronide diffusion extracellular to periplasm
   simvastatin-acyl-glucuronide [extracellular space] <-> simvastatin-acyl-glucuronide [periplasm]

997. Glucuronate transport in via proton symport simvastatin-acyl-glucuronide, periplasmatic
   H+ [periplasm] + simvastatin-acyl-glucuronide [periplasm] -> H+ [cytosol] + simvastatin-acyl-glucuronide [cytosol]

998. 2-Sulfamoylacetylphenol Glucuronide diffusion extracellular to periplasm
   2-Sulfamoylacetylphenol Glucuronide [extracellular space] <-> 2-Sulfamoylacetylphenol Glucuronide [periplasm]

999. Glucuronate transport in via proton symport 2-Sulfamoylacetylphenol Glucuronide, periplasmatic
   H+ [periplasm] + 2-Sulfamoylacetylphenol Glucuronide [periplasm] -> H+ [cytosol] + 2-Sulfamoylacetylphenol Glucuronide [cytosol]

1000. beta-glucuronidase reaction product export 2-Sulfamoylacetylphenol, periplasmatic
   2-Sulfamoylacetylphenol [cytosol] -> 2-Sulfamoylacetylphenol [periplasm]

1001. 2-Sulfamoylacetylphenol diffusion extracellular to periplasm
   2-Sulfamoylacetylphenol [extracellular space] <-> 2-Sulfamoylacetylphenol [periplasm]

1002. beta-glucuronidase reaction product export simvastatin dihydroxy acid form, periplasmatic
   simvastatin dihydroxy acid form [cytosol] -> simvastatin dihydroxy acid form [periplasm]

1003. simvastatin dihydroxy acid form diffusion extracellular to periplasm
   simvastatin dihydroxy acid form [extracellular space] <-> simvastatin dihydroxy acid form [periplasm]

1004. SN38 glucuronide diffusion extracellular to periplasm
   SN38 glucuronide [extracellular space] <-> SN38 glucuronide [periplasm]

1005. Glucuronate transport in via proton symport SN38 glucuronide, periplasmatic
   H+ [periplasm] + SN38 glucuronide [periplasm] -> H+ [cytosol] + SN38 glucuronide [cytosol]

1006. beta-glucuronidase reaction product export SN-38 (active metabolite of irinotecan), periplasmatic
   SN-38 [cytosol] -> SN-38 [periplasm]

1007. SN-38 diffusion extracellular to periplasm
   SN-38 [extracellular space] <-> SN-38 [periplasm]

1008. sulfate diffusion extracellular to periplasm
   sulfate [extracellular space] <-> sulfate [periplasm]

1009. sulfate transport in via proton symport, periplasmatic
   H+ [periplasm] + sulfate [periplasm] <-> H+ [cytosol] + sulfate [cytosol]

1010. sulfate transport via ABC system, periplasmatic, EC 3.6.3.25
   ATP [cytosol] + H2O [cytosol] + sulfate [periplasm] -> ADP [cytosol] + H+ [cytosol] + phosphate [cytosol] + sulfate [cytosol]

1011. Spermidine diffusion extracellular to periplasm
   Spermidine [extracellular space] <-> Spermidine [periplasm]

1012. spermidine transport via ABC system, periplasmatic, EC 3.6.3.31
   ATP [cytosol] + H2O [cytosol] + Spermidine [periplasm] -> ADP [cytosol] + H+ [cytosol] + phosphate [cytosol] + Spermidine [cytosol]

1013. Sulfinpyrazone Glucuronide diffusion extracellular to periplasm
   Sulfinpyrazone Glucuronide [extracellular space] <-> Sulfinpyrazone Glucuronide [periplasm]

1014. Glucuronate transport in via proton symport Sulfinpyrazone Glucuronide, periplasmatic
   H+ [periplasm] + Sulfinpyrazone Glucuronide [periplasm] -> H+ [cytosol] + Sulfinpyrazone Glucuronide [cytosol]

1015. Sulfinpyrazone Sulfone Glucuronide diffusion extracellular to periplasm
   Sulfinpyrazone Sulfone Glucuronide [extracellular space] <-> Sulfinpyrazone Sulfone Glucuronide [periplasm]

1016. Glucuronate transport in via proton symport Sulfinpyrazone Sulfone Glucuronide, periplasmatic
   H+ [periplasm] + Sulfinpyrazone Sulfone Glucuronide [periplasm] -> H+ [cytosol] + Sulfinpyrazone Sulfone Glucuronide [cytosol]

1017. beta-glucuronidase reaction product export Sulfinpyrazone Sulfone, periplasmatic
   Sulfinpyrazone Sulfone [cytosol] -> Sulfinpyrazone Sulfone [periplasm]

1018. Sulfinpyrazone Sulfone diffusion extracellular to periplasm
   Sulfinpyrazone Sulfone [extracellular space] <-> Sulfinpyrazone Sulfone [periplasm]

1019. beta-glucuronidase reaction product export Sulfinpyrazone, periplasmatic
   Sulfinpyrazone [cytosol] -> Sulfinpyrazone [periplasm]

1020. Sulfinpyrazone diffusion extracellular to periplasm
   Sulfinpyrazone [extracellular space] <-> Sulfinpyrazone [periplasm]

1021. Sitagliptin M3 (Ether Glucuronide Conjugate Of A Hydroxylated Derivative) diffusion extracellular to periplasm
   Sitagliptin M3 (Ether Glucuronide Conjugate Of A Hydroxylated Derivative) [extracellular space] <-> Sitagliptin M3 (Ether Glucuronide Conjugate Of A Hydroxylated Derivative) [periplasm]

1022. Glucuronate transport in via proton symport Sitagliptin M3 (Ether Glucuronide Conjugate Of A Hydroxylated Derivative), periplasm... <Preview truncated at 128 characters>
   H+ [periplasm] + Sitagliptin M3 (Ether Glucuronide Conjugate Of A Hydroxylated Derivative) [periplasm] -> H+ [cytosol] + Sitagliptin M3 (Ether Glucuronide Conjugate Of A Hydroxylated Derivative) [cytosol]

1023. Sitagliptin M4 (N-Carbomyl Glucuronide Conjugate) diffusion extracellular to periplasm
   Sitagliptin M4 (N-Carbomyl Glucuronide Conjugate) [extracellular space] <-> Sitagliptin M4 (N-Carbomyl Glucuronide Conjugate) [periplasm]

1024. Glucuronate transport in via proton symport Sitagliptin M4 (N-Carbomyl Glucuronide Conjugate), periplasmatic
   H+ [periplasm] + Sitagliptin M4 (N-Carbomyl Glucuronide Conjugate) [periplasm] -> H+ [cytosol] + Sitagliptin M4 (N-Carbomyl Glucuronide Conjugate) [cytosol]

1025. beta-glucuronidase reaction product export Sitagliptin, periplasmatic
   Sitagliptin [cytosol] -> Sitagliptin [periplasm]

1026. Sitagliptin diffusion extracellular to periplasm
   Sitagliptin [extracellular space] <-> Sitagliptin [periplasm]

1027. Stachyose diffusion extracellular to periplasm
   Stachyose [extracellular space] <-> Stachyose [periplasm]

1028. stachyose transport via ABC system (import), periplasmatic
   ATP [cytosol] + H2O [cytosol] + Stachyose [periplasm] -> ADP [cytosol] + H+ [cytosol] + phosphate [cytosol] + Stachyose [cytosol]

1029. Sucrose diffusion extracellular to periplasm
   Sucrose [extracellular space] <-> Sucrose [periplasm]

1030. sucrose transport via PEP:Pyr PTS, periplasmatic
   Phosphoenolpyruvate [cytosol] + Sucrose [periplasm] -> Pyruvate [cytosol] + Sucrose 6-phosphate [cytosol]

1031. sulfoacetate diffusion extracellular to periplasm
   sulfoacetate [extracellular space] <-> sulfoacetate [periplasm]

1032. sulfoacetate transport via ABC system, periplasmatic
   ATP [cytosol] + H2O [cytosol] + sulfoacetate [periplasm] -> ADP [cytosol] + H+ [cytosol] + phosphate [cytosol] + sulfoacetate [cytosol]

1033. S-4-Hydroxywarfarin Glucuronate diffusion extracellular to periplasm
   S-4-Hydroxywarfarin Glucuronate [extracellular space] <-> S-4-Hydroxywarfarin Glucuronate [periplasm]

1034. Glucuronate transport in via proton symport S-4-Hydroxywarfarin Glucuronate, periplasmatic
   S-4-Hydroxywarfarin Glucuronate [periplasm] + H+ [periplasm] -> S-4-Hydroxywarfarin Glucuronate [cytosol] + H+ [cytosol]

1035. beta-glucuronidase reaction product export S-4-Hydroxywarfarin, periplasmatic
   S-4-Hydroxywarfarin [cytosol] -> S-4-Hydroxywarfarin [periplasm]

1036. S-4-Hydroxywarfarin diffusion extracellular to periplasm
   S-4-Hydroxywarfarin [extracellular space] <-> S-4-Hydroxywarfarin [periplasm]

1037. S-6-Hydroxywarfarin Glucuronate diffusion extracellular to periplasm
   S-6-Hydroxywarfarin Glucuronate [extracellular space] <-> S-6-Hydroxywarfarin Glucuronate [periplasm]

1038. Glucuronate transport in via proton symport S-6-Hydroxywarfarin Glucuronate, periplasmatic
   S-6-Hydroxywarfarin Glucuronate [periplasm] + H+ [periplasm] -> S-6-Hydroxywarfarin Glucuronate [cytosol] + H+ [cytosol]

1039. beta-glucuronidase reaction product export S-6-Hydroxywarfarin, periplasmatic
   S-6-Hydroxywarfarin [cytosol] -> S-6-Hydroxywarfarin [periplasm]

1040. S-6-Hydroxywarfarin diffusion extracellular to periplasm
   S-6-Hydroxywarfarin [extracellular space] <-> S-6-Hydroxywarfarin [periplasm]

1041. D-Tagaturonate diffusion extracellular to periplasm
   D-Tagaturonate [extracellular space] <-> D-Tagaturonate [periplasm]

1042. D-Tagaturonate transport via ABC system, periplasmatic
   ATP [cytosol] + H2O [cytosol] + D-Tagaturonate [periplasm] -> ADP [cytosol] + H+ [cytosol] + phosphate [cytosol] + D-Tagaturonate [cytosol]

1043. N-(2-Methyl-3-Chlorophenyl)-Anthranilic Acid diffusion extracellular to periplasm
   N-(2-Methyl-3-Chlorophenyl)-Anthranilic Acid [extracellular space] <-> N-(2-Methyl-3-Chlorophenyl)-Anthranilic Acid [periplasm]

1044. Glucuronate transport in via proton symport N-(2-Methyl-3-Chlorophenyl)-Anthranilic Acid, periplasmatic
   H+ [periplasm] + N-(2-Methyl-3-Chlorophenyl)-Anthranilic Acid [periplasm] -> H+ [cytosol] + N-(2-Methyl-3-Chlorophenyl)-Anthranilic Acid [cytosol]

1045. Taurine diffusion extracellular to periplasm
   Taurine [extracellular space] <-> Taurine [periplasm]

1046. taurine transport via ABC system, periplasmatic, EC 3.6.3.36
   ATP [cytosol] + H2O [cytosol] + Taurine [periplasm] -> ADP [cytosol] + H+ [cytosol] + phosphate [cytosol] + Taurine [cytosol]

1047. Taurocholate diffusion extracellular to periplasm
   taurocholate [extracellular space] <-> taurocholate [periplasm]

1048. taurochenodeoxycholate diffusion extracellular to periplasm
   taurochenodeoxycholate [extracellular space] <-> taurochenodeoxycholate [periplasm]

1049. Taurodeoxycholic acid diffusion extracellular to periplasm
   Taurodeoxycholic acid [extracellular space] <-> Taurodeoxycholic acid [periplasm]

1050. Troglitazone Glucuronide diffusion extracellular to periplasm
   Troglitazone Glucuronide [extracellular space] <-> Troglitazone Glucuronide [periplasm]

1051. Glucuronate transport in via proton symport Troglitazone Glucuronide, periplasmatic
   H+ [periplasm] + Troglitazone Glucuronide [periplasm] -> H+ [cytosol] + Troglitazone Glucuronide [cytosol]

1052. beta-glucuronidase reaction product export Troglitazone, periplasmatic
   Troglitazone [cytosol] -> Troglitazone [periplasm]

1053. Troglitazone diffusion extracellular to periplasm
   Troglitazone [extracellular space] <-> Troglitazone [periplasm]

1054. Tetrahydrofolate secretion, periplasmatic
   5,6,7,8-Tetrahydrofolate [cytosol] -> 5,6,7,8-Tetrahydrofolate [periplasm]

1055. 5,6,7,8-Tetrahydrofolate diffusion extracellular to periplasm
   5,6,7,8-Tetrahydrofolate [extracellular space] <-> 5,6,7,8-Tetrahydrofolate [periplasm]

1056. Thiamin diffusion extracellular to periplasm
   Thiamin [extracellular space] <-> Thiamin [periplasm]

1057. thiamine transport via ABC system, periplasmatic
   ATP [cytosol] + H2O [cytosol] + Thiamin [periplasm] -> ADP [cytosol] + H+ [cytosol] + phosphate [cytosol] + Thiamin [cytosol]

1058. Thiamine export via diffusion, periplasmatic
   Thiamin [cytosol] -> Thiamin [periplasm]

1059. L-threonine diffusion extracellular to periplasm
   L-threonine [extracellular space] <-> L-threonine [periplasm]

1060. L-threonine reversible transport via proton symport, periplasmatic
   H+ [periplasm] + L-threonine [periplasm] <-> H+ [cytosol] + L-threonine [cytosol]

1061. beta-glucuronidase reaction product export thiomethyl-sulphoxide-conjugate-acetaminophen, periplasmatic
   thiomethyl-sulphoxide-conjugate-acetaminophen [cytosol] -> thiomethyl-sulphoxide-conjugate-acetaminophen [periplasm]

1062. thiomethyl-sulphoxide-conjugate-acetaminophen diffusion extracellular to periplasm
   thiomethyl-sulphoxide-conjugate-acetaminophen [extracellular space] <-> thiomethyl-sulphoxide-conjugate-acetaminophen [periplasm]

1063. Thymidine diffusion extracellular to periplasm
   Thymidine [extracellular space] <-> Thymidine [periplasm]

1064. Thymidine Transport in via Proton Symport Reversible, periplasmatic
   H+ [periplasm] + Thymidine [periplasm] <-> H+ [cytosol] + Thymidine [cytosol]

1065. Thymidine Transport in via Sodium Symport, periplasmatic
   Sodium [periplasm] + Thymidine [periplasm] -> Sodium [cytosol] + Thymidine [cytosol]

1066. beta-glucuronidase reaction product export Tolfenamic Acid 1A, periplasmatic
   Tolfenamic Acid 1A [cytosol] -> Tolfenamic Acid 1A [periplasm]

1067. Tolfenamic Acid 1A diffusion extracellular to periplasm
   Tolfenamic Acid 1A [extracellular space] <-> Tolfenamic Acid 1A [periplasm]

1068. beta-glucuronidase reaction product export Tolfenamic Acid 1B, periplasmatic
   Tolfenamic Acid 1B [cytosol] -> Tolfenamic Acid 1B [periplasm]

1069. Tolfenamic Acid 1B diffusion extracellular to periplasm
   Tolfenamic Acid 1B [extracellular space] <-> Tolfenamic Acid 1B [periplasm]

1070. beta-glucuronidase reaction product export Tolfenamic Acid 1X, periplasmatic
   Tolfenamic Acid 1X [cytosol] -> Tolfenamic Acid 1X [periplasm]

1071. Tolfenamic Acid 1X diffusion extracellular to periplasm
   Tolfenamic Acid 1X [extracellular space] <-> Tolfenamic Acid 1X [periplasm]

1072. beta-glucuronidase reaction product export Tolfenamic Acid 2A, periplasmatic
   Tolfenamic Acid 2A [cytosol] -> Tolfenamic Acid 2A [periplasm]

1073. Tolfenamic Acid 2A diffusion extracellular to periplasm
   Tolfenamic Acid 2A [extracellular space] <-> Tolfenamic Acid 2A [periplasm]

1074. beta-glucuronidase reaction product export Tolfenamic Acid 2, periplasmatic
   Tolfenamic Acid 2 [cytosol] -> Tolfenamic Acid 2 [periplasm]

1075. Tolfenamic Acid 2 diffusion extracellular to periplasm
   Tolfenamic Acid 2 [extracellular space] <-> Tolfenamic Acid 2 [periplasm]

1076. beta-glucuronidase reaction product export Tolfenamic Acid 3, periplasmatic
   Tolfenamic Acid 3 [cytosol] -> Tolfenamic Acid 3 [periplasm]

1077. Tolfenamic Acid 3 diffusion extracellular to periplasm
   Tolfenamic Acid 3 [extracellular space] <-> Tolfenamic Acid 3 [periplasm]

1078. beta-glucuronidase reaction product export Tolfenamic Acid 4, periplasmatic
   Tolfenamic Acid 4 [cytosol] -> Tolfenamic Acid 4 [periplasm]

1079. Tolfenamic Acid 4 diffusion extracellular to periplasm
   Tolfenamic Acid 4 [extracellular space] <-> Tolfenamic Acid 4 [periplasm]

1080. N-(2-Hydroxymethyl-3-Chlorophenyl)-Anthranilic Acid  diffusion extracellular to periplasm
   N-(2-Hydroxymethyl-3-Chlorophenyl)-Anthranilic Acid [extracellular space] <-> N-(2-Hydroxymethyl-3-Chlorophenyl)-Anthranilic Acid [periplasm]

1081. Glucuronate transport in via proton symport N-(2-Hydroxymethyl-3-Chlorophenyl)-Anthranilic Acid, periplasmatic
   H+ [periplasm] + N-(2-Hydroxymethyl-3-Chlorophenyl)-Anthranilic Acid [periplasm] -> H+ [cytosol] + N-(2-Hydroxymethyl-3-Chlorophenyl)-Anthranilic Acid [cytosol]

1082. N-(2-Hydroxymethyl-3-Chloro-4-Hydroxyphenyl)-Anthranilic Acid  diffusion extracellular to periplasm
   N-(2-Hydroxymethyl-3-Chloro-4-Hydroxyphenyl)-Anthranilic Acid [extracellular space] <-> N-(2-Hydroxymethyl-3-Chloro-4-Hydroxyphenyl)-Anthranilic Acid [periplasm]

1083. Glucuronate transport in via proton symport N-(2-Hydroxymethyl-3-Chloro-4-Hydroxyphenyl)-Anthranilic Acid, periplasmatic
   H+ [periplasm] + N-(2-Hydroxymethyl-3-Chloro-4-Hydroxyphenyl)-Anthranilic Acid [periplasm] -> H+ [cytosol] + N-(2-Hydroxymethyl-3-Chloro-4-Hydroxyphenyl)-Anthranilic Acid [cytosol]

1084. N-(2-Formyl-3-Chlorophenyl) Anthranilic Acid  diffusion extracellular to periplasm
   N-(2-Formyl-3-Chlorophenyl) Anthranilic Acid [extracellular space] <-> N-(2-Formyl-3-Chlorophenyl) Anthranilic Acid [periplasm]

1085. Glucuronate transport in via proton symport N-(2-Formyl-3-Chlorophenyl) Anthranilic Acid, periplasmatic
   H+ [periplasm] + N-(2-Formyl-3-Chlorophenyl) Anthranilic Acid [periplasm] -> H+ [cytosol] + N-(2-Formyl-3-Chlorophenyl) Anthranilic Acid [cytosol]

1086. Tolfenamic Acid M4A diffusion extracellular to periplasm
   Tolfenamic Acid M4A [extracellular space] <-> Tolfenamic Acid M4A [periplasm]

1087. Glucuronate transport in via proton symport Tolfenamic Acid M4A, periplasmatic
   H+ [periplasm] + Tolfenamic Acid M4A [periplasm] -> H+ [cytosol] + Tolfenamic Acid M4A [cytosol]

1088. N-(2-Methyl-3- Chloro-4-Hydroxyphenyl)-Anthranilic Acid  diffusion extracellular to periplasm
   N-(2-Methyl-3- Chloro-4-Hydroxyphenyl)-Anthranilic Acid [extracellular space] <-> N-(2-Methyl-3- Chloro-4-Hydroxyphenyl)-Anthranilic Acid [periplasm]

1089. Glucuronate transport in via proton symport N-(2-Methyl-3- Chloro-4-Hydroxyphenyl)-Anthranilic Acid, periplasmatic
   H+ [periplasm] + N-(2-Methyl-3- Chloro-4-Hydroxyphenyl)-Anthranilic Acid [periplasm] -> H+ [cytosol] + N-(2-Methyl-3- Chloro-4-Hydroxyphenyl)-Anthranilic Acid [cytosol]

1090. Tolfenamic Acid M5A diffusion extracellular to periplasm
   Tolfenamic Acid M5A [extracellular space] <-> Tolfenamic Acid M5A [periplasm]

1091. Glucuronate transport in via proton symport Tolfenamic Acid M5A, periplasmatic
   H+ [periplasm] + Tolfenamic Acid M5A [periplasm] -> H+ [cytosol] + Tolfenamic Acid M5A [cytosol]

1092. Tolfenamic Acid M5B diffusion extracellular to periplasm
   Tolfenamic Acid M5B [extracellular space] <-> Tolfenamic Acid M5B [periplasm]

1093. Glucuronate transport in via proton symport Tolfenamic Acid M5B, periplasmatic
   H+ [periplasm] + Tolfenamic Acid M5B [periplasm] -> H+ [cytosol] + Tolfenamic Acid M5B [cytosol]

1094. N-(2-Methyl-3-Chloro-5-Hydroxyphenyl)-Anthranilic Acid  diffusion extracellular to periplasm
   N-(2-Methyl-3-Chloro-5-Hydroxyphenyl)-Anthranilic Acid [extracellular space] <-> N-(2-Methyl-3-Chloro-5-Hydroxyphenyl)-Anthranilic Acid [periplasm]

1095. Glucuronate transport in via proton symport N-(2-Methyl-3-Chloro-5-Hydroxyphenyl)-Anthranilic Acid, periplasmatic
   H+ [periplasm] + N-(2-Methyl-3-Chloro-5-Hydroxyphenyl)-Anthranilic Acid [periplasm] -> H+ [cytosol] + N-(2-Methyl-3-Chloro-5-Hydroxyphenyl)-Anthranilic Acid [cytosol]

1096. beta-glucuronidase reaction product export N-(2-Methyl-3-Chloro-5-Hydroxyphenyl)-Anthranilic Acid, periplasmatic
   N-(2-Methyl-3-Chloro-5-Hydroxyphenyl)-Anthranilic Acid [cytosol] -> N-(2-Methyl-3-Chloro-5-Hydroxyphenyl)-Anthranilic Acid [periplasm]

1097. N-(2-Carboxy-3-Chlorophenyl)-Anthranilic Acid  diffusion extracellular to periplasm
   N-(2-Carboxy-3-Chlorophenyl)-Anthranilic Acid [extracellular space] <-> N-(2-Carboxy-3-Chlorophenyl)-Anthranilic Acid [periplasm]

1098. Glucuronate transport in via proton symport N-(2-Carboxy-3-Chlorophenyl)-Anthranilic Acid, periplasmatic
   H+ [periplasm] + N-(2-Carboxy-3-Chlorophenyl)-Anthranilic Acid [periplasm] -> H+ [cytosol] + N-(2-Carboxy-3-Chlorophenyl)-Anthranilic Acid [cytosol]

1099. N-(2-Methyl-3-Chloro-4-Metoxyphenyl)-Anthranilic Acid  diffusion extracellular to periplasm
   N-(2-Methyl-3-Chloro-4-Metoxyphenyl)-Anthranilic Acid [extracellular space] <-> N-(2-Methyl-3-Chloro-4-Metoxyphenyl)-Anthranilic Acid [periplasm]

1100. Glucuronate transport in via proton symport N-(2-Methyl-3-Chloro-4-Metoxyphenyl)-Anthranilic Acid, periplasmatic
   H+ [periplasm] + N-(2-Methyl-3-Chloro-4-Metoxyphenyl)-Anthranilic Acid [periplasm] -> H+ [cytosol] + N-(2-Methyl-3-Chloro-4-Metoxyphenyl)-Anthranilic Acid [cytosol]

1101. beta-glucuronidase reaction product export Tolfenamic Acid, periplasmatic
   Tolfenamic Acid [cytosol] -> Tolfenamic Acid [periplasm]

1102. Tolfenamic Acid diffusion extracellular to periplasm
   Tolfenamic Acid [extracellular space] <-> Tolfenamic Acid [periplasm]

1103. Telmisartan Glucuronide diffusion extracellular to periplasm
   Telmisartan Glucuronide [extracellular space] <-> Telmisartan Glucuronide [periplasm]

1104. Glucuronate transport in via proton symport Telmisartan Glucuronide, periplasmatic
   H+ [periplasm] + Telmisartan Glucuronide [periplasm] -> H+ [cytosol] + Telmisartan Glucuronide [cytosol]

1105. beta-glucuronidase reaction product export Telmisartan, periplasmatic
   Telmisartan [cytosol] -> Telmisartan [periplasm]

1106. Telmisartan diffusion extracellular to periplasm
   Telmisartan [extracellular space] <-> Telmisartan [periplasm]

1107. beta-glucuronidase reaction product export thiomethyl-conjugate-acetaminophen, periplasmatic
   thiomethyl-conjugate-acetaminophen [cytosol] -> thiomethyl-conjugate-acetaminophen [periplasm]

1108. thiomethyl-conjugate-acetaminophen diffusion extracellular to periplasm
   thiomethyl-conjugate-acetaminophen [extracellular space] <-> thiomethyl-conjugate-acetaminophen [periplasm]

1109. Trimethylamine N-oxide diffusion extracellular to periplasm
   Trimethylamine N-oxide [extracellular space] <-> Trimethylamine N-oxide [periplasm]

1110. trimethylamine diffusion extracellular to periplasm
   trimethylamine [extracellular space] <-> trimethylamine [periplasm]

1111. Tolcapone N-Acetyl Amino Glucuronide diffusion extracellular to periplasm
   Tolcapone N-Acetyl Amino Glucuronide [extracellular space] <-> Tolcapone N-Acetyl Amino Glucuronide [periplasm]

1112. Glucuronate transport in via proton symport Tolcapone N-Acetyl Amino Glucuronide, periplasmatic
   H+ [periplasm] + Tolcapone N-Acetyl Amino Glucuronide [periplasm] -> H+ [cytosol] + Tolcapone N-Acetyl Amino Glucuronide [cytosol]

1113. beta-glucuronidase reaction product export Tolcapone N-Acetyl Amino Metabolite, periplasmatic
   Tolcapone N-Acetyl Amino Metabolite [cytosol] -> Tolcapone N-Acetyl Amino Metabolite [periplasm]

1114. Tolcapone N-Acetyl Amino Metabolite diffusion extracellular to periplasm
   Tolcapone N-Acetyl Amino Metabolite [extracellular space] <-> Tolcapone N-Acetyl Amino Metabolite [periplasm]

1115. Tolcapone Amine Glucuronide diffusion extracellular to periplasm
   Tolcapone Amine Glucuronide [extracellular space] <-> Tolcapone Amine Glucuronide [periplasm]

1116. Glucuronate transport in via proton symport Tolcapone Amine Glucuronide, periplasmatic
   H+ [periplasm] + Tolcapone Amine Glucuronide [periplasm] -> H+ [cytosol] + Tolcapone Amine Glucuronide [cytosol]

1117. beta-glucuronidase reaction product export Tolcapone Amine Derivative, periplasmatic
   Tolcapone Amine Derivative [cytosol] -> Tolcapone Amine Derivative [periplasm]

1118. Tolcapone Amine Derivative diffusion extracellular to periplasm
   Tolcapone Amine Derivative [extracellular space] <-> Tolcapone Amine Derivative [periplasm]

1119. Tolcapone 3-Beta-D-Glucuronide diffusion extracellular to periplasm
   Tolcapone 3-Beta-D-Glucuronide [extracellular space] <-> Tolcapone 3-Beta-D-Glucuronide [periplasm]

1120. Glucuronate transport in via proton symport Tolcapone 3-Beta-D-Glucuronide, periplasmatic
   H+ [periplasm] + Tolcapone 3-Beta-D-Glucuronide [periplasm] -> H+ [cytosol] + Tolcapone 3-Beta-D-Glucuronide [cytosol]

1121. beta-glucuronidase reaction product export Tolcapone?Ñ?è, periplasmatic
   Tolcapone [cytosol] -> Tolcapone [periplasm]

1122. Tolcapone?Ñ?è diffusion extracellular to periplasm
   Tolcapone [extracellular space] <-> Tolcapone [periplasm]

1123. beta-glucuronidase reaction product export Tempol Hydroxylamine, periplasmatic
   Tempol Hydroxylamine [cytosol] -> Tempol Hydroxylamine [periplasm]

1124. Tempol Hydroxylamine diffusion extracellular to periplasm
   Tempol Hydroxylamine [extracellular space] <-> Tempol Hydroxylamine [periplasm]

1125. Tempol 1-O-Glucuronide And 4-O-Glucoside diffusion extracellular to periplasm
   Tempol 1-O-Glucuronide And 4-O-Glucoside [extracellular space] <-> Tempol 1-O-Glucuronide And 4-O-Glucoside [periplasm]

1126. Glucuronate transport in via proton symport Tempol 1-O-Glucuronide And 4-O-Glucoside, periplasmatic
   H+ [periplasm] + Tempol 1-O-Glucuronide And 4-O-Glucoside [periplasm] -> H+ [cytosol] + Tempol 1-O-Glucuronide And 4-O-Glucoside [cytosol]

1127. Tempol 4-O-Glucuronide diffusion extracellular to periplasm
   Tempol 4-O-Glucuronide [extracellular space] <-> Tempol 4-O-Glucuronide [periplasm]

1128. Glucuronate transport in via proton symport Tempol 4-O-Glucuronide, periplasmatic
   H+ [periplasm] + Tempol 4-O-Glucuronide [periplasm] -> H+ [cytosol] + Tempol 4-O-Glucuronide [cytosol]

1129. beta-glucuronidase reaction product export Tempol 4-O-Glucoside, periplasmatic
   Tempol 4-O-Glucoside [cytosol] -> Tempol 4-O-Glucoside [periplasm]

1130. Tempol 4-O-Glucoside diffusion extracellular to periplasm
   Tempol 4-O-Glucoside [extracellular space] <-> Tempol 4-O-Glucoside [periplasm]

1131. Trehalose diffusion extracellular to periplasm
   Trehalose [extracellular space] <-> Trehalose [periplasm]

1132. trehalose transport via PEP:Pyr PTS, periplasmatic, EC 2.7.1.69
   Phosphoenolpyruvate [cytosol] + Trehalose [periplasm] -> Pyruvate [cytosol] + alpha,alpha-Trehalose 6-phosphate [cytosol]

1133. L-tryptophan diffusion extracellular to periplasm
   L-tryptophan [extracellular space] <-> L-tryptophan [periplasm]

1134. L-tryptophan reversible transport via proton symport, periplasmatic
   H+ [periplasm] + L-tryptophan [periplasm] <-> H+ [cytosol] + L-tryptophan [cytosol]

1135. thiomethyl-sulphoxide-acetaminophen-glucuronide diffusion extracellular to periplasm
   thiomethyl-sulphoxide-acetaminophen-glucuronide [extracellular space] <-> thiomethyl-sulphoxide-acetaminophen-glucuronide [periplasm]

1136. Glucuronate transport in via proton symport thiomethyl-sulphoxide-acetaminophen-glucuronide, periplasmatic
   H+ [periplasm] + thiomethyl-sulphoxide-acetaminophen-glucuronide [periplasm] -> H+ [cytosol] + thiomethyl-sulphoxide-acetaminophen-glucuronide [cytosol]

1137. thiosulfate(2-) diffusion extracellular to periplasm
   thiosulfate(2-) [extracellular space] <-> thiosulfate(2-) [periplasm]

1138. thiosulfate transport via ABC system, periplasmatic, EC 3.6.3.25
   ATP [cytosol] + H2O [cytosol] + thiosulfate(2-) [periplasm] -> ADP [cytosol] + H+ [cytosol] + phosphate [cytosol] + thiosulfate(2-) [cytosol]

1139. tetradecanoate (n-C14:0) diffusion extracellular to periplasm
   tetradecanoate (n-C14:0) [extracellular space] <-> tetradecanoate (n-C14:0) [periplasm]

1140. Tetradecanoate transport via proton symport, periplasmatic
   H+ [periplasm] + tetradecanoate (n-C14:0) [periplasm] -> H+ [cytosol] + tetradecanoate (n-C14:0) [cytosol]

1141. L-tyrosine diffusion extracellular to periplasm
   L-tyrosine [extracellular space] <-> L-tyrosine [periplasm]

1142. L-tyrosine reversible transport via proton symport, periplasmatic
   H+ [periplasm] + L-tyrosine [periplasm] <-> H+ [cytosol] + L-tyrosine [cytosol]

1143. uracil diffusion extracellular to periplasm
   uracil [extracellular space] <-> uracil [periplasm]

1144. uracil transport in via proton symport, periplasmatic
   H+ [periplasm] + uracil [periplasm] -> H+ [cytosol] + uracil [cytosol]

1145. Uridine diffusion extracellular to periplasm
   Uridine [extracellular space] <-> Uridine [periplasm]

1146. Uridine Transport in via Proton Symport Reversible, periplasmatic
   H+ [periplasm] + Uridine [periplasm] <-> H+ [cytosol] + Uridine [cytosol]

1147. Uridine Transport in via Sodium Symport, periplasmatic
   Sodium [periplasm] + Uridine [periplasm] -> Sodium [cytosol] + Uridine [cytosol]

1148. L-valine diffusion extracellular to periplasm
   L-valine [extracellular space] <-> L-valine [periplasm]

1149. L-valine transport via ABC system, periplasmatic
   ATP [cytosol] + H2O [cytosol] + L-valine [periplasm] -> ADP [cytosol] + H+ [cytosol] + phosphate [cytosol] + L-valine [cytosol]

1150. L-valine reversible transport via proton symport, periplasmatic
   H+ [periplasm] + L-valine [periplasm] <-> H+ [cytosol] + L-valine [cytosol]

1151. L-Valine Transport in via Sodium Symport, periplasmatic
   Sodium [periplasm] + L-valine [periplasm] -> Sodium [cytosol] + L-valine [cytosol]

1152. Xanthine diffusion extracellular to periplasm
   Xanthine [extracellular space] <-> Xanthine [periplasm]

1153. xanthine transport in via proton symport, periplasmatic
   H+ [periplasm] + Xanthine [periplasm] -> H+ [cytosol] + Xanthine [cytosol]

1154. xanthosine diffusion extracellular to periplasm
   xanthosine [extracellular space] <-> xanthosine [periplasm]

1155. Xanthosine transport via proton symport (periplasm), periplasmatic
   H+ [periplasm] + xanthosine [periplasm] <-> H+ [cytosol] + xanthosine [cytosol]

1156. aldehydo-D-xylose diffusion extracellular to periplasm
   aldehydo-D-xylose [extracellular space] <-> aldehydo-D-xylose [periplasm]

1157. D-xylose transport via ABC system, periplasmatic
   ATP [cytosol] + H2O [cytosol] + aldehydo-D-xylose [periplasm] -> ADP [cytosol] + H+ [cytosol] + phosphate [cytosol] + aldehydo-D-xylose [cytosol]

1158. D-Xylose Reversible Transport, periplasmatic
   aldehydo-D-xylose [periplasm] <-> aldehydo-D-xylose [cytosol]

1159. Zinc diffusion extracellular to periplasm
   Zinc [extracellular space] <-> Zinc [periplasm]

1160. zinc transport via ABC system, periplasmatic, EC 3.6.3.5
   ATP [cytosol] + H2O [cytosol] + Zinc [periplasm] -> ADP [cytosol] + H+ [cytosol] + phosphate [cytosol] + Zinc [cytosol]

Subsystem: Transport, periplasmatic